One subsystem of (lab-llav2C)-(iNF517_v2_cobra).seqplus (SystemsBioinformatics/cbmpy-metadraft-templates), a genome-scale metabolic model of an organism or community that the file does not name: 27 reactions and 9 genes.

1. Nucleoside-diphosphate kinase (ATP:CDP), EC 2.7.4.6
   ATP + CDP <=> ADP + CTP  (cytoplasm)
   Genes: LLMG_RS05685

2. Ribonucleoside triphosphate reductase  CTP, EC 1.17.4.2
   CTP + Reduced thioredoxin => H2O + Oxidized thioredoxin + DCTP  (cytoplasm)
   Genes: LLMG_RS01465 or LLMG_RS07755

3. Nucleoside-diphosphate kinase (ATP:dCDP), EC 2.7.4.6
   ATP + DCDP <=> ADP + DCTP  (cytoplasm)

4. Nucleoside-diphosphate kinase (ATP:UDP), EC 2.7.4.6
   ATP + UDP <=> ADP + UTP  (cytoplasm)

5. Ribonucleoside triphosphate reductase  UTP, EC 1.17.4.2
   UTP + Reduced thioredoxin => DUTP + H2O + Oxidized thioredoxin  (cytoplasm)
   Genes: LLMG_RS01465 or LLMG_RS07755

6. Nucleoside-diphosphate kinase (ATP:dUDP), EC 2.7.4.6
   ATP + DUDP <=> ADP + DUTP  (cytoplasm)

7. Nucleoside-diphosphate kinase (ATP:GDP), EC 2.7.4.6
   ATP + GDP <=> ADP + GTP  (cytoplasm)
   Genes: LLMG_RS05685

8. Deoxyuridine kinase (ATP:Deoxyuridine), EC 2.7.1.145, 2.7.1.21
   ATP + Deoxyuridine => ADP + DUMP + H+  (cytoplasm)
   Genes: LLMG_RS02890

9. Ribonucleoside triphosphate reductase  GTP, EC 1.17.4.2
   Reduced thioredoxin + GTP => H2O + DGTP + Oxidized thioredoxin  (cytoplasm)
   Genes: LLMG_RS01465 or LLMG_RS07755

10. Nucleoside-diphosphate kinase (ATP:dGDP), EC 2.7.4.6
   ATP + DGDP <=> ADP + DGTP  (cytoplasm)

11. Ribonucleoside triphosphate reductase  ATP, EC 1.17.4.2
   ATP + Reduced thioredoxin => H2O + Oxidized thioredoxin + DATP  (cytoplasm)
   Genes: LLMG_RS01465 or LLMG_RS07755

12. Nucleoside-diphosphate kinase (ATP:dADP), EC 2.7.4.6
   ATP + DADP <=> ADP + DATP  (cytoplasm)

13. Nucleoside-diphosphate kinase (ATP:dTDP), EC 2.7.4.6
   ATP + DTDP <=> ADP + DTTP  (cytoplasm)

14. Deoxyuridine phosphorylase, EC 2.4.2.1, 2.4.2.2, 2.4.2.3
   Deoxyuridine + Phosphate <=> 2-Deoxy-D-ribose 1-phosphate + Uracil  (cytoplasm)
   Genes: LLMG_RS08650

15. Purine-nucleoside phosphorylase (Deoxyinosine), EC 2.4.2.1, 2.4.2.4
   Deoxyinosine + Phosphate <=> 2-Deoxy-D-ribose 1-phosphate + Hypoxanthine  (cytoplasm)
   Genes: LLMG_RS08050

16. Purine-nucleoside phosphorylase (Deoxyadenosine), EC 2.4.2.1
   Deoxyadenosine + Phosphate <=> Adenine + 2-Deoxy-D-ribose 1-phosphate  (cytoplasm)
   Genes: LLMG_RS08050

17. Purine-nucleoside phosphorylase (Deoxyguanosine), EC 2.4.2.1, 2.4.2.4
   Deoxyguanosine + Phosphate <=> 2-Deoxy-D-ribose 1-phosphate + Guanine  (cytoplasm)
   Genes: LLMG_RS08050

18. Purine-nucleoside phosphorylase (Guanosine), EC 2.4.2.1, 2.4.2.15
   Guanosine + Phosphate <=> Alpha-D-Ribose 1-phosphate + Guanine  (cytoplasm)
   Genes: LLMG_RS08050

19. Purine-nucleoside phosphorylase (Inosine), EC 2.4.2.1, 2.4.2.15
   Inosine + Phosphate <=> Alpha-D-Ribose 1-phosphate + Hypoxanthine  (cytoplasm)
   Genes: LLMG_RS08050

20. Purine-nucleoside phosphorylase (Xanthosine), EC 2.4.2.-, 2.4.2.1
   Xanthosine + Phosphate <=> Alpha-D-Ribose 1-phosphate + Xanthine  (cytoplasm)
   Genes: LLMG_RS08050

21. Purine-nucleoside phosphorylase (Adenosine), EC 2.4.2.1
   Adenosine + Phosphate <=> Alpha-D-Ribose 1-phosphate + Adenine  (cytoplasm)
   Genes: LLMG_RS08050

22. Thymidine kinase (ATP:thymidine), EC 2.7.1.145, 2.7.1.21
   ATP + Thymidine => ADP + DTMP + H+  (cytoplasm)
   Genes: LLMG_RS02890

23. Ribonucleoside-diphosphate reductase (UDP), EC 1.17.4.1
   UDP + Reduced thioredoxin => DUDP + H2O + Oxidized thioredoxin  (cytoplasm)
   Genes: LLMG_RS07760 and LLMG_RS07765

24. Ribonucleoside-diphosphate reductase (GDP), EC 1.17.4.1
   Reduced thioredoxin + GDP => H2O + DGDP + Oxidized thioredoxin  (cytoplasm)
   Genes: LLMG_RS07760 and LLMG_RS07765

25. Ribonucleoside-diphosphate reductase (CDP), EC 1.17.4.1
   CDP + Reduced thioredoxin => H2O + Oxidized thioredoxin + DCDP  (cytoplasm)
   Genes: LLMG_RS07760 and LLMG_RS07765

26. Ribonucleoside-diphosphate reductase (ADP), EC 1.17.4.1
   ADP + Reduced thioredoxin => H2O + Oxidized thioredoxin + DADP  (cytoplasm)
   Genes: LLMG_RS07760 and LLMG_RS07765

27. Deoxyadenosine deaminase, EC 3.5.4.4
   Deoxyadenosine + H2O + H+ => Deoxyinosine + Ammonium  (cytoplasm)
   Genes: LLMG_RS01565

Subsystem: Nucleotide Salvage Pathways